One subsystem of 2025-01-21-gap-filled-all-sequential (C-CoMP-STC/GEM-mit1002), a genome-scale metabolic model of an organism or community that the file does not name: 4 reactions and 3 genes.
The model file names no subsystems; reactions are grouped by the subsystem or pathway that their identifiers have in BiGG, VMH, KEGG or MetaCyc, so a group may be only a fragment of its pathway.

reaction | equation | compartment | EC | gene rule | PMID
3-Oxopropanoate:NAD+ oxidoreductase (decarboxylating, CoA-acetylating) | NAD + CoA + 3-Oxopropanoate ⇌ NADH + CO2 + Acetyl-CoA | cytosol | 1.2.1.27, 1.2.1.18 | 3217_gene | -
L-Alanine:3-oxopropanoate aminotransferase | L-Alanine + 3-Oxopropanoate ⇌ Pyruvate + beta-Alanine | cytosol | 2.6.1.18 | - | -
3-aminopropanal:NAD+ oxidoreductase | NADH + 2 H+ + beta-Alanine ⇌ H2O + NAD + 3-Aminopropanal | cytosol | 1.2.1.-, 1.2.1.19, 1.2.1.5, 1.2.1.3 | 517_gene | -
(R)-Pantoate:beta-alanine ligase (AMP-forming) | ATP + beta-Alanine + Pantoate → PPi + AMP + 2 H+ + PAN | cytosol | 6.3.2.1 | 3574_gene | -

Subsystem: beta-Alanine metabolism